Lactobacillus ingluviei strain DSM 14792 (Tjmoutinho/Lactobacillus): Reactions with no subsystem (part 2 of 2)
Organism: Limosilactobacillus ingluviei
272 reactions and 200 genes.

134. 10-methyl-3-oxo-dodecanoyl-ACP:NADP+ oxidoreductase (rxn05372_c), EC 1.1.1.0
   NADPH + H+ + 10-methyl-3-oxo-dodecanoyl-ACP => NADP + 10-methyl-3-hydroxy-dodecanoyl-ACP  (cytosol)

135. 10-methyl-3-hydroxy-dodecanoyl-ACP hydro-lyase (rxn05373_c), EC 4.2.1.0
   10-methyl-3-hydroxy-dodecanoyl-ACP => H2O + 10-methyl-trans-dodec-2-enoyl-ACP  (cytosol)

136. 10-methyl-trans-dodec-2-enoyl-ACP:NAD+ oxidoreductase (A-specific) (rxn05436_c), EC 1.3.1.0
   NADH + H+ + 10-methyl-trans-dodec-2-enoyl-ACP => NAD + 10-methyl-dodecanoyl-ACP  (cytosol)
   Genes: 148604_._4_._peg_._953

137. 10-methyl-dodecanoyl-ACP:malonyl-[acyl-carrier-protein] C-acyltransferase (decarboxylating) (rxn05375_c), EC 2.3.1.0
   Malonyl-acyl-carrierprotein- + 10-methyl-dodecanoyl-ACP => CO2 + ACP + 12-methyl-3-oxo-tetra-decanoyl-ACP  (cytosol)
   Genes: 148604_._4_._peg_._959 and 148604_._4_._peg_._963

138. 12-methyl-3-oxo-tetra-decanoyl-ACP:NADP+ oxidoreductase (rxn05376_c), EC 1.1.1.0
   NADPH + H+ + 12-methyl-3-oxo-tetra-decanoyl-ACP => NADP + 12-methyl-3-hydroxy-tetra-decanoyl-ACP  (cytosol)

139. 12-methyl-3-hydroxy-tetra-decanoyl-ACP hydro-lyase (rxn05377_c), EC 4.2.1.0
   12-methyl-3-hydroxy-tetra-decanoyl-ACP => H2O + 12-methyl-trans-tetra-dec-2-enoyl-ACP  (cytosol)

140. 12-methyl-trans-tetra-dec-2-enoyl-ACP:NAD+ oxidoreductase (A-specific) (rxn05437_c), EC 1.3.1.0
   NADH + H+ + 12-methyl-trans-tetra-dec-2-enoyl-ACP => NAD + 12-methyl-tetra-decanoyl-ACP  (cytosol)
   Genes: 148604_._4_._peg_._953

141. 12-methyl-tetra-decanoyl-ACP:malonyl-[acyl-carrier-protein] C-acyltransferase (decarboxylating) (rxn05379_c), EC 2.3.1.0
   Malonyl-acyl-carrierprotein- + 12-methyl-tetra-decanoyl-ACP => CO2 + ACP + 14-methyl-3-oxo-hexa-decanoyl-ACP  (cytosol)
   Genes: 148604_._4_._peg_._959 and 148604_._4_._peg_._963

142. 14-methyl-3-oxo-hexa-decanoyl-ACP:NADP+ oxidoreductase (rxn05380_c), EC 1.1.1.0
   NADPH + H+ + 14-methyl-3-oxo-hexa-decanoyl-ACP => NADP + 14-methyl-3-hydroxy-hexa-decanoyl-ACP  (cytosol)

143. 14-methyl-3-hydroxy-hexa-decanoyl-ACP hydro-lyase (rxn05381_c), EC 4.2.1.0
   14-methyl-3-hydroxy-hexa-decanoyl-ACP => H2O + 14-methyl-trans-hexa-dec-2-enoyl-ACP  (cytosol)

144. 14-methyl-trans-hexa-dec-2-enoyl-ACP:NAD+ oxidoreductase (A-specific) (rxn05438_c), EC 1.3.1.0
   NADH + H+ + 14-methyl-trans-hexa-dec-2-enoyl-ACP => NAD + 14-methyl-hexa-decanoyl-ACP  (cytosol)
   Genes: 148604_._4_._peg_._953

145. DNA replication (rxn13783_c)
   => DNA replication  (cytosol)
   Genes: 148604_._4_._peg_._1148 and 148604_._4_._peg_._1163 and 148604_._4_._peg_._1220 and 148604_._4_._peg_._1221 and 148604_._4_._peg_._1224 and 148604_._4_._peg_._1255 and 148604_._4_._peg_._1433 and 148604_._4_._peg_._1443 and 148604_._4_._peg_._1444 and 148604_._4_._peg_._1449 and 148604_._4_._peg_._1633 and 148604_._4_._peg_._1749 and 148604_._4_._peg_._2124 and 148604_._4_._peg_._2130 and 148604_._4_._peg_._26 and 148604_._4_._peg_._28 and 148604_._4_._peg_._29 and 148604_._4_._peg_._32 and 148604_._4_._peg_._33

146. ATP:guanidinoethyyl-methyl-phosphate phosphotransferase (rxn03046_c), EC 2.7.3.7
   ATP + Guanidinoethyl methyl phosphate <=> ADP + H+ + N'-Phosphoguanidinoethyl methyl phosphate  (cytosol)
   Genes: 148604_._4_._peg_._945

147. O-Succinylbenzoyl-CoA 1,4-dihydroxy-2-naphthoate-lyase (rxn02898_c), EC 4.1.3.36
   Succinylbenzoyl-CoA => CoA + 1-4-Dihydroxy-2-naphthoate  (cytosol)
   Genes: 148604_._4_._peg_._1574

148. ATP:D-ribose-5-phosphate 1-phosphotransferase (rxn00771_c), EC 2.7.1.18
   ATP + H+ + ribose-5-phosphate <=> ADP + Ribose 1,5-bisphosphate  (cytosol)
   Genes: 148604_._4_._peg_._1969

149. isopentadecanoyl-lipoteichoic acid synthesis (n=24), linked, glucose substituted (rxn10304_c), EC 2.4.1.52
   24 UDP-glucose + Isopentadecanoyllipoteichoic acid (n=24), linked, unsubstituted <=> 24 UDP + Isopentadecanoyllipoteichoic acid (n=24), linked, glucose substituted  (cytosol)
   Genes: 148604_._4_._peg_._229

150. isohexadecanoyl-phosphatidate cytidylyltransferase (rxn10225_c), EC 2.7.7.41
   CTP + 1,2-diisohexadecanoyl-sn-glycerol 3-phosphate <=> PPi + H+ + CDP-1,2-diisohexadecanoylglycerol  (cytosol)
   Genes: 148604_._4_._peg_._666

151. rxn03463 (rxn03463_c), EC 2.4.99.8
   CMP-N-acetylneuraminate + GT1a <=> CMP + H+ + GQ1  (cytosol)
   Genes: 148604_._4_._peg_._1139

152. Acylneuraminyl hydrolase (rxn03465_c), EC 3.2.1.18
   Neu5Ac + GT1b <=> H2O + GQ1  (cytosol)
   Genes: 148604_._4_._peg_._1513 or 148604_._4_._peg_._1856

153. Lactose galactohydrolase (rxn00816_c), EC 3.2.1.108, 3.2.1.23
   H2O + LACT <=> D-Glucose + Galactose  (cytosol)
   Genes: 148604_._4_._peg_._1314 or 148604_._4_._peg_._1315

154. Maltodextrin glucosidase (maltopentaose) (rxn08934_c)
   H2O + Maltopentaose <=> D-Glucose + Maltotetraose  (cytosol)
   Genes: 148604_._4_._peg_._8

155. D-Glucose-1-phosphate:D-glucose-1-phosphate 6-phosphotransferase (rxn00013_c), EC 2.7.1.41
   2 H+ + 2 Glucose-1-phosphate <=> D-Glucose + D-glucose-1,6-biphosphate  (cytosol)
   Genes: 148604_._4_._peg_._493

156. Maltodextrin glucosidase (maltohexaose) (rxn08935_c)
   H2O + Maltohexaose <=> D-Glucose + Maltopentaose  (cytosol)
   Genes: 148604_._4_._peg_._8

157. Maltodextrin glucosidase (maltotetraose) (rxn08933_c)
   H2O + Maltotetraose <=> D-Glucose + Amylotriose  (cytosol)
   Genes: 148604_._4_._peg_._8

158. D-glucose aldose-ketose-isomerase (rxn00223_c), EC 5.3.1.5
   D-Glucose <=> D-Fructose  (cytosol)
   Genes: 148604_._4_._peg_._1934 or 148604_._4_._peg_._335

159. ATP:D-fructose 6-phosphotransferase (rxn00547_c), EC 2.7.1.1, 2.7.1.4
   ATP + D-Fructose <=> ADP + H+ + D-fructose-6-phosphate  (cytosol)
   Genes: 148604_._4_._peg_._334

160. ITP:D-fructose-6-phosphate 1-phosphotransferase (rxn00557_c), EC 2.7.1.11
   ITP + D-fructose-6-phosphate <=> H+ + IDP + D-fructose-1,6-bisphosphate  (cytosol)
   Genes: 148604_._4_._peg_._1598 or 148604_._4_._peg_._624

161. UTP:D-fructose-6-phosphate 1-phosphotransferase (rxn00556_c), EC 2.7.1.11
   UTP + D-fructose-6-phosphate <=> UDP + H+ + D-fructose-1,6-bisphosphate  (cytosol)
   Genes: 148604_._4_._peg_._1598 or 148604_._4_._peg_._624

162. ADP:D-fructose-6-phosphate 1-phosphotransferase (rxn04043_c), EC 2.7.1.146
   ADP + D-fructose-6-phosphate <=> AMP + 2 H+ + D-fructose-1,6-bisphosphate  (cytosol)
   Genes: 148604_._4_._peg_._1270 or 148604_._4_._peg_._448 or 148604_._4_._peg_._500 or 148604_._4_._peg_._502

163. CTP:D-fructose-6-phosphate 1-phosphotransferase (rxn00554_c), EC 2.7.1.11
   CTP + D-fructose-6-phosphate <=> H+ + CDP + D-fructose-1,6-bisphosphate  (cytosol)
   Genes: 148604_._4_._peg_._1598 or 148604_._4_._peg_._624

164. D-mannose-6-phosphate aldose-ketose-isomerase (rxn00559_c), EC 5.3.1.8
   D-mannose-6-phosphate <=> D-fructose-6-phosphate  (cytosol)
   Genes: 148604_._4_._peg_._1316

165. D-glucose-6-phosphate aldose-ketose-isomerase (rxn00558_c), EC 5.3.1.9
   D-glucose-6-phosphate <=> D-fructose-6-phosphate  (cytosol)
   Genes: 148604_._4_._peg_._335

166. beta-D-fructose-2,6-bisphosphate 2-phosphohydrolase (rxn00550_c), EC 3.1.3.46
   H2O + D-Fructose 2,6-bisphosphate <=> Phosphate + 2 H+ + D-fructose-6-phosphate  (cytosol)
   Genes: 148604_._4_._peg_._680

167. Maltodextrin glucosidase (maltoheptaose) (rxn08936_c)
   H2O + Maltoheptaose <=> D-Glucose + Maltohexaose  (cytosol)
   Genes: 148604_._4_._peg_._8

168. beta-glucosidase (methyl-alpha-D-glucoside) (rxn09978_c), EC 3.2.1.21
   H2O + alpha-Methyl-D-glucoside <=> D-Glucose + Methanol  (cytosol)
   Genes: 148604_._4_._peg_._1513 or 148604_._4_._peg_._1856

169. beta-glucosidase (rxn09979_c), EC 3.2.1.21
   H2O + beta-Methylglucoside <=> D-Glucose + Methanol  (cytosol)
   Genes: 148604_._4_._peg_._1513 or 148604_._4_._peg_._1856

170. ATP:nucleoside-phosphate phosphotransferase (rxn05814_c), EC 2.7.4.4
   ATP + Nucleoside phosphate <=> ADP + NDP  (cytosol)
   Genes: 148604_._4_._peg_._1145

171. myristoyl-lipoteichoic acid synthesis (n=24), unlinked, D-alanine substituted (rxn10317_c)
   24 ATP + 24 D-Alanine + Myristoyllipoteichoic acid (n=24), linked, unsubstituted => 24 PPi + 24 AMP + 50 H+ + Myristoyllipoteichoic acid (n=24), linked, D-alanine substituted  (cytosol)
   Genes: 148604_._4_._peg_._564

172. L-Serine hydro-lyase (adding homocysteine) (rxn00953_c), EC 4.2.1.22
   L-Serine + Homocysteine <=> H2O + Cystathionine  (cytosol)
   Genes: 148604_._4_._peg_._88 or 148604_._4_._peg_._88

173. CDP-diacylglycerol synthetase (n-C14:1) (rxn08308_c), EC 2.7.7.41
   CTP + 1,2-ditetradec-7-enoyl-sn-glycerol 3-phosphate <=> PPi + H+ + CDP-1,2-ditetradec-7-enoylglycerol  (cytosol)
   Genes: 148604_._4_._peg_._666

174. O3-acetyl-L-serine:thiosulfate 2-amino-2-carboxyethyltransferase (reducing, L-cysteine-forming) (rxn05733_c), EC 2.5.1.47, 2.5.1.49
   H2S2O3 + O-Acetyl-L-serine + trdrd => Acetate + H+ + Sulfite + L-Cysteine + trdox  (cytosol)
   Genes: 148604_._4_._peg_._141

175. NADH dehydrogenase (menaquinone-8 & 0 protons) (rxn08971_c), EC 1.6.5.3
   NADH + H+ + Menaquinone 8 => NAD + Menaquinol 8  (cytosol)
   Genes: 148604_._4_._peg_._700

176. thiomorpholine-3-carboxylate:NADP+ 5,6-oxidoreductase (rxn03015_c), EC 1.5.1.25
   NADP + Thiomorpholine 3-carboxylate <=> NADPH + H+ + 3,4-Dehydrothiomorpholine-3-carboxylate  (cytosol)
   Genes: 148604_._4_._peg_._155

177. thiomorpholine-3-carboxylate:NAD+ 5,6-oxidoreductase (rxn03014_c), EC 1.5.1.25
   NAD + Thiomorpholine 3-carboxylate <=> NADH + H+ + 3,4-Dehydrothiomorpholine-3-carboxylate  (cytosol)
   Genes: 148604_._4_._peg_._155

178. quinone reductase (rxn08976_c), EC 1.6.5.2, 1.6.5.3
   NADH + H+ + 2-Demethylmenaquinone 8 => NAD + 2-Demethylmenaquinol 8  (cytosol)
   Genes: 148604_._4_._peg_._700

179. rxn02687 (rxn02687_c), EC 1.1.1.379, 1.2.1.-
   NAD + (R)-Mandelate <=> NADH + H+ + Benzoylformate  (cytosol)
   Genes: 148604_._4_._peg_._1457

180. ATP:sedoheptulose 1-phosphotransferase (rxn02703_c), EC 2.7.1.3
   ATP + Volemulose <=> ADP + Sedoheptulose 1-phosphate  (cytosol)
   Genes: 148604_._4_._peg_._1074

181. reduced-riboflavin:NAD+ oxidoreductase (rxn08521_c), EC 1.5.1.30, 1.5.1.41
   NADH + 2 H+ + Riboflavin <=> NAD + Reduced riboflavin  (cytosol)
   Genes: 148604_._4_._peg_._1136

182. 2-Acetolactate carboxy-lyase (rxn02113_c), EC 4.1.1.5
   H+ + ALCTT => CO2 + ACTN  (cytosol)
   Genes: 148604_._4_._peg_._584

183. NAD kinase (dTTP) (rxn10060_c), EC 2.7.1.23
   NAD + TTP <=> NADP + H+ + dTDP  (cytosol)
   Genes: 148604_._4_._peg_._187

184. methionyl aminopeptidase (rxn12638_c)
   H2O + gly-pro-L => Glycine + L-Proline  (cytosol)
   Genes: 148604_._4_._peg_._331 or 148604_._4_._peg_._1133

185. isotetradecanoyl-phosphatidate cytidylyltransferase (rxn10222_c), EC 2.7.7.41
   CTP + 1,2-diisotetradecanoyl-sn-glycerol 3-phosphate <=> PPi + H+ + CDP-1,2-diisotetradecanoylglycerol  (cytosol)
   Genes: 148604_._4_._peg_._666

186. lactate oxidation (rxn08792_c), EC 1.1.2.3
   L-Lactate + Ubiquinone-8 => Pyruvate + Ubiquinol-8  (cytosol)
   Genes: 148604_._4_._peg_._168 or 148604_._4_._peg_._1848 or 148604_._4_._peg_._255 or 148604_._4_._peg_._681

187. 2-Acetolactate pyruvate-lyase (carboxylating) (rxn02185_c), EC 2.2.1.6
   TPP + ALCTT <=> Pyruvate + 2-Hydroxyethyl-ThPP  (cytosol)
   Genes: 148604_._4_._peg_._583

188. Biuret amidohydrolase (rxn03848_c), EC 3.5.1.84
   H2O + H+ + Biuret <=> CO2 + NH3 + Urea  (cytosol)
   Genes: 148604_._4_._peg_._1268 or 148604_._4_._peg_._1649

189. isopentadecanoyl-lipoteichoic acid synthesis (n=24), unlinked, D-alanine substituted (rxn10322_c)
   24 ATP + 24 D-Alanine + Isopentadecanoyllipoteichoic acid (n=24), linked, unsubstituted => 24 PPi + 24 AMP + 48 H+ + Isopentadecanoyllipoteichoic acid (n=24), linked, D-alanine substituted  (cytosol)
   Genes: 148604_._4_._peg_._564

190. 14-methyl-trans-pentadec-2-enoyl-ACP:NAD+ oxidoreductase (A-specific) (rxn05450_c), EC 1.3.1.0
   NADH + H+ + 14-methyl-trans-pentadec-2-enoyl-ACP => NAD + 14-methyl-pentadecanoyl-ACP  (cytosol)
   Genes: 148604_._4_._peg_._953

191. Undecaprenyl-diphospho-N-acetylmuramoyl-(N-acetylglucosamine)- (rxn03406_c), EC 6.3.1.2
   ATP + NH3 + Undecaprenyl-diphospho-N-acetylmuramoyl-(N-acetylglucosamine)-L-alanyl-D-glutamyl-L-lysyl-D-alanyl-D-alanine => ADP + Phosphate + H+ + Undecaprenyl-diphospho-N-acetylmuramoyl-(N-acetylglucosamine)-L-alanyl-D-glutaminyl-L-lysyl-D-alanyl-D-alanine  (cytosol)
   Genes: 148604_._4_._peg_._1669

192. 10-methyl-trans-undec-2-enoyl-ACP:NAD+ oxidoreductase (A-specific) (rxn05448_c), EC 1.3.1.0
   NADH + H+ + 10-methyl-trans-undec-2-enoyl-ACP => NAD + 10-methyl-undecanoyl-ACP  (cytosol)
   Genes: 148604_._4_._peg_._953

193. 10-methyl-undecanoyl-ACP:malonyl-[acyl-carrier-protein] C-acyltransferase (decarboxylating) (rxn05425_c), EC 2.3.1.0
   Malonyl-acyl-carrierprotein- + 10-methyl-undecanoyl-ACP => CO2 + ACP + 12-methyl-3-oxo-tridecanoyl-ACP  (cytosol)
   Genes: 148604_._4_._peg_._959 and 148604_._4_._peg_._963

194. 6-methyl-trans-hept-2-enoyl-ACP:NAD+ oxidoreductase (A-specific) (rxn05446_c), EC 1.3.1.0
   NADH + H+ + 6-methyl-trans-hept-2-enoyl-ACP => NAD + 6-methyl-heptanoyl-ACP  (cytosol)
   Genes: 148604_._4_._peg_._953

195. 6-methyl-heptanoyl-ACP:malonyl-[acyl-carrier-protein] C-acyltransferase (decarboxylating) (rxn05417_c), EC 2.3.1.0
   Malonyl-acyl-carrierprotein- + 6-methyl-heptanoyl-ACP => CO2 + ACP + 8-methyl-3-oxo-nonanoyl-ACP  (cytosol)
   Genes: 148604_._4_._peg_._959 and 148604_._4_._peg_._963

196. guanylate kinase (GMP:dATP) (rxn09562_c)
   H+ + dATP + GMP <=> GDP + dADP  (cytosol)
   Genes: 148604_._4_._peg_._1145

197. rxn03282 (rxn03282_c), EC 1.1.1.1
   NAD + 5beta-Cholestane-3alpha,7alpha,26-triol <=> NADH + H+ + 3alpha,7alpha-Dihydroxy-5beta-cholestan-26-al  (cytosol)
   Genes: 148604_._4_._peg_._1 or 148604_._4_._peg_._2093 or 148604_._4_._peg_._358

198. Isomaltose 6-alpha-D-glucanohydrolase (rxn01259_c), EC 3.2.1.10
   H2O + Brachiose => 2 D-Glucose  (cytosol)
   Genes: 148604_._4_._peg_._8

199. RNA transcription (rxn13784_c)
   => RNA transcription  (cytosol)
   Genes: 148604_._4_._peg_._1119 and 148604_._4_._peg_._1162 and 148604_._4_._peg_._16 and 148604_._4_._peg_._17 and 148604_._4_._peg_._1761 and 148604_._4_._peg_._2098 and 148604_._4_._peg_._2099 and 148604_._4_._peg_._35 and 148604_._4_._peg_._785

200. 3-Phospho-D-erythronate hydro-lyase (rxn02936_c), EC 4.2.1.11
   3-Phospho-D-erythronate <=> H2O + Phosphoenol-4-deoxy-3-tetrulosonate  (cytosol)
   Genes: 148604_._4_._peg_._2055

201. N-Methylhexanamide amidohydrolase (rxn02584_c), EC 3.5.1.39
   H2O + N-Methylhexanamide <=> Methanamine + Hexanoate  (cytosol)
   Genes: 148604_._4_._peg_._1280

202. CDP-diacylglycerol synthetase (n-C12:0) (rxn08306_c), EC 2.7.7.41
   CTP + 1,2-didodecanoyl-sn-glycerol 3-phosphate <=> PPi + H+ + CDP-1,2-didodecanoylglycerol  (cytosol)
   Genes: 148604_._4_._peg_._666

203. alpha-D-Hexose 1-phosphate 1,6-phosphomutase (rxn02379_c), EC 5.4.2.2
   alpha-D-Hexose 1-phosphate <=> alpha-D-Hexose 6-phosphate  (cytosol)
   Genes: 148604_._4_._peg_._628

204. isotetradecanoyl-lipoteichoic acid synthesis (n=24), unlinked, D-alanine substituted (rxn10321_c)
   24 ATP + 24 D-Alanine + Isotetradecanoyllipoteichoic acid (n=24), linked, unsubstituted => 24 PPi + 24 AMP + 48 H+ + Isotetradecanoyllipoteichoic acid (n=24), linked, D-alanine substituted  (cytosol)
   Genes: 148604_._4_._peg_._564

205. aminopeptidase (rxn12643_c), EC 3.4.13.18
   H2O + Ala-Leu => L-Alanine + L-Leucine  (cytosol)
   Genes: 148604_._4_._peg_._331 or 148604_._4_._peg_._1133

206. Secondary_alcohol:NAD+ oxidoreductase (rxn05872_c), EC 1.1.1.1
   NAD + Secondary alcohol <=> NADH + H+ + Ketone  (cytosol)
   Genes: 148604_._4_._peg_._1 or 148604_._4_._peg_._2093 or 148604_._4_._peg_._358

207. myristoyl-lipoteichoic acid synthesis (n=24), linked, glucose substituted (rxn10299_c), EC 2.4.1.52
   24 UDP-glucose + Myristoyllipoteichoic acid (n=24), linked, unsubstituted <=> 24 UDP + Myristoyllipoteichoic acid (n=24), linked, glucose substituted  (cytosol)
   Genes: 148604_._4_._peg_._229

208. Protein biosynthesis (rxn13782_c)
   => Protein biosynthesis  (cytosol)
   Genes: (148604_._4_._peg_._118 or 148604_._4_._peg_._241) and (148604_._4_._peg_._1661 or 148604_._4_._peg_._2086) and 148604_._4_._peg_._1090 and 148604_._4_._peg_._1092 and 148604_._4_._peg_._1115 and 148604_._4_._peg_._1117 and 148604_._4_._peg_._1149 and 148604_._4_._peg_._1156 and 148604_._4_._peg_._1186 and 148604_._4_._peg_._1191 and 148604_._4_._peg_._1472 and 148604_._4_._peg_._1610 and 148604_._4_._peg_._1635 and 148604_._4_._peg_._1636 and 148604_._4_._peg_._1646 and 148604_._4_._peg_._1655 and 148604_._4_._peg_._1656 and 148604_._4_._peg_._1744 and 148604_._4_._peg_._1745 and 148604_._4_._peg_._1746 and 148604_._4_._peg_._1754 and 148604_._4_._peg_._1755 and 148604_._4_._peg_._1760 and 148604_._4_._peg_._1762 and 148604_._4_._peg_._1763 and 148604_._4_._peg_._1764 and 148604_._4_._peg_._1768 and 148604_._4_._peg_._1769 and 148604_._4_._peg_._1770 and 148604_._4_._peg_._1771 and 148604_._4_._peg_._1772 and 148604_._4_._peg_._1773 and 148604_._4_._peg_._1774 and 148604_._4_._peg_._1775 and 148604_._4_._peg_._1776 and 148604_._4_._peg_._1777 and 148604_._4_._peg_._1778 and 148604_._4_._peg_._1779 and 148604_._4_._peg_._1780 and 148604_._4_._peg_._1781 and 148604_._4_._peg_._1782 and 148604_._4_._peg_._1783 and 148604_._4_._peg_._1784 and 148604_._4_._peg_._1785 and 148604_._4_._peg_._1786 and 148604_._4_._peg_._1787 and 148604_._4_._peg_._1982 and 148604_._4_._peg_._2017 and 148604_._4_._peg_._209 and 148604_._4_._peg_._2090 and 148604_._4_._peg_._2103 and 148604_._4_._peg_._2104 and 148604_._4_._peg_._23 and 148604_._4_._peg_._25 and 148604_._4_._peg_._27 and 148604_._4_._peg_._34 and 148604_._4_._peg_._362 and 148604_._4_._peg_._369 and 148604_._4_._peg_._402 and 148604_._4_._peg_._407 and 148604_._4_._peg_._423 and 148604_._4_._peg_._428 and 148604_._4_._peg_._43 and 148604_._4_._peg_._522 and 148604_._4_._peg_._541 and 148604_._4_._peg_._571 and 148604_._4_._peg_._576 and 148604_._4_._peg_._657 and 148604_._4_._peg_._694 and 148604_._4_._peg_._787 and 148604_._4_._peg_._788 and 148604_._4_._peg_._795 and 148604_._4_._peg_._797 and 148604_._4_._peg_._798 and 148604_._4_._peg_._873

209. CDP-diacylglycerol synthetase (n-C16:1) (rxn08310_c), EC 2.7.7.41
   CTP + 1,2-dihexadec-9-enoyl-sn-glycerol 3-phosphate <=> PPi + H+ + CDP-1,2-dihexadec-9-enoylglycerol  (cytosol)
   Genes: 148604_._4_._peg_._666

210. rxn06752 (rxn06752_c), EC 3.2.1.18
   H2O + GM2 <=> Neu5Ac + GA2  (cytosol)
   Genes: 148604_._4_._peg_._1513 or 148604_._4_._peg_._1856

211. rxn06394 (rxn06394_c), EC 3.2.1.18
   Neu5Ac + LacCer <=> H2O + GM3  (cytosol)
   Genes: 148604_._4_._peg_._1513 or 148604_._4_._peg_._1856

212. rxn03467 (rxn03467_c), EC 3.2.1.18
   H2O + GT1b <=> Neu5Ac + GD1b  (cytosol)
   Genes: 148604_._4_._peg_._1513 or 148604_._4_._peg_._1856

213. rxn06760 (rxn06760_c), EC 3.2.1.18
   Neu5Ac + GM1 <=> H2O + GD1a  (cytosol)
   Genes: 148604_._4_._peg_._1513 or 148604_._4_._peg_._1856

214. rxn03185 (rxn03185_c), EC 2.4.99.8
   CMP-N-acetylneuraminate + GD1a <=> CMP + H+ + GT1b  (cytosol)
   Genes: 148604_._4_._peg_._1139

215. rxn06759 (rxn06759_c), EC 2.4.99.8
   CMP-N-acetylneuraminate + GM1 <=> CMP + H+ + GD1b  (cytosol)
   Genes: 148604_._4_._peg_._1139

216. anteisopentadecanoyl-phosphatidate cytidylyltransferase (rxn10224_c), EC 2.7.7.41
   CTP + 1,2-dianteisopentadecanoyl-sn-glycerol 3-phosphate <=> PPi + H+ + CDP-1,2-dianteisopentadecanoylglycerol  (cytosol)
   Genes: 148604_._4_._peg_._666

217. palmitoyl-lipoteichoic acid synthesis (n=24), unlinked, D-alanine substituted (rxn10316_c)
   24 ATP + 24 D-Alanine + Palmitoyllipoteichoic acid (n=24), linked, unsubstituted => 24 PPi + 24 AMP + 48 H+ + Palmitoyllipoteichoic acid (n=24), linked, D-alanine substituted  (cytosol)
   Genes: 148604_._4_._peg_._564

218. isohexadecanoyl-lipoteichoic acid synthesis (n=24), unlinked, D-alanine substituted (rxn10324_c)
   24 ATP + 24 D-Alanine + Isohexadecanoyllipoteichoic acid (n=24), linked, unsubstituted => 24 PPi + 24 AMP + 48 H+ + Isohexadecanoyllipoteichoic acid (n=24), linked, D-alanine substituted  (cytosol)
   Genes: 148604_._4_._peg_._564

219. Maltodextrin glucosidase (dextrin) (rxn09989_c)
   5 H2O + Dextrin => 6 D-Glucose  (cytosol)
   Genes: 148604_._4_._peg_._8

220. anteisopentadecanoyl-lipoteichoic acid synthesis (n=24), linked, glucose substituted (rxn10305_c), EC 2.4.1.52
   24 UDP-glucose + Anteisopentadecanoyllipoteichoic acid (n=24), linked, unsubstituted <=> 24 UDP + Anteisopentadecanoyllipoteichoic acid (n=24), linked, glucose substituted  (cytosol)
   Genes: 148604_._4_._peg_._229

221. UDPglucosamine 4-epimerase (rxn02737_c), EC 5.1.3.16
   UDP-glucosamine <=> UDP-galactosamine  (cytosol)
   Genes: 148604_._4_._peg_._254

222. ATP:erythritol 4-phosphotransferase (rxn01754_c), EC 2.7.1.27
   ATP + Phycite <=> ADP + D-Erythritol 4-phosphate  (cytosol)
   Genes: 148604_._4_._peg_._124

223. 3-Oxooctodecanoyl-ACP:malonyl-[acyl-carrier-protein] C-acyltransferase (decarboxylating) (rxn05460_c), EC 2.3.1.0
   hexadecanoyl-acp + Malonyl-acyl-carrierprotein- => CO2 + ACP + 3-Oxooctodecanoyl-ACP  (cytosol)
   Genes: 148604_._4_._peg_._959 and 148604_._4_._peg_._963

224. rxn04132 (rxn04132_c)
   H2O + 5-Hydroxyisourate => CO2 + H+ + (R)-Allantoin  (cytosol)

225. L-Lactate dehydrogenase (menaquinone) (rxn08793_c), EC 1.1.2.3
   L-Lactate + Menaquinone 8 => Pyruvate + Menaquinol 8  (cytosol)
   Genes: 148604_._4_._peg_._168 or 148604_._4_._peg_._1848 or 148604_._4_._peg_._255 or 148604_._4_._peg_._681

226. anteisopentadecanoyl-lipoteichoic acid synthesis (n=24), unlinked, D-alanine substituted (rxn10323_c)
   24 ATP + 24 D-Alanine + Anteisopentadecanoyllipoteichoic acid (n=24), linked, unsubstituted => 24 PPi + 24 AMP + 47 H+ + Anteisopentadecanoyllipoteichoic acid (n=24), linked, D-alanine substituted  (cytosol)
   Genes: 148604_._4_._peg_._564

227. Se-Adenosylselenohomocysteine hydrolase (rxn03378_c), EC 3.3.1.1
   H2O + Se-Adenosylselenohomocysteine <=> Adenosine + Selenohomocysteine  (cytosol)
   Genes: 148604_._4_._peg_._1544

228. L-Serine hydro-lyase (adding homocysteine) (rxn03380_c), EC 4.2.1.22
   L-Serine + Selenohomocysteine <=> H2O + Selenocystathionine  (cytosol)
   Genes: 148604_._4_._peg_._88

229. ATP:protein-L-histidine N(pi)-phosphotransferase (rxn06197_c), EC 2.7.13.1
   ATP + Protein histidine <=> ADP + H+ + Protein N-pros-phosphohistidine  (cytosol)
   Genes: 148604_._4_._peg_._899

230. isotetradecanoyl-lipoteichoic acid synthesis (n=24), linked, glucose substituted (rxn10303_c), EC 2.4.1.52
   24 UDP-glucose + Isotetradecanoyllipoteichoic acid (n=24), linked, unsubstituted <=> 24 UDP + Isotetradecanoyllipoteichoic acid (n=24), linked, glucose substituted  (cytosol)
   Genes: 148604_._4_._peg_._229

231. CDP-diacylglycerol synthetase (n-C18:1) (rxn08312_c), EC 2.7.7.41
   CTP + 1,2-dioctadec-11-enoyl-sn-glycerol 3-phosphate <=> PPi + H+ + CDP-1,2-dioctadec-11-enoylglycerol  (cytosol)
   Genes: 148604_._4_._peg_._666

232. rxn06750 (rxn06750_c), EC 2.4.99.8
   CMP-N-acetylneuraminate + GM2 <=> CMP + H+ + GD2  (cytosol)
   Genes: 148604_._4_._peg_._1139

233. CDP-diacylglycerol synthetase (n-C16:0) (rxn08309_c), EC 2.7.7.41
   CTP + 1,2-dihexadecanoyl-sn-glycerol 3-phosphate <=> PPi + H+ + CDP-1,2-dihexadecanoylglycerol  (cytosol)
   Genes: 148604_._4_._peg_._666

234. 4-methyl-trans-pent-2-enoyl-ACP:NAD+ oxidoreductase (A-specific) (rxn05445_c), EC 1.3.1.0
   NADH + H+ + 4-methyl-trans-pent-2-enoyl-ACP => NAD + 4-methyl-pentanoyl-ACP  (cytosol)
   Genes: 148604_._4_._peg_._953

235. 4-methyl-pentanoyl-ACP:malonyl-[acyl-carrier-protein] C-acyltransferase (decarboxylating) (rxn05413_c), EC 2.3.1.0
   Malonyl-acyl-carrierprotein- + 4-methyl-pentanoyl-ACP => CO2 + ACP + 6-methyl-3-oxo-heptanoyl-ACP  (cytosol)
   Genes: 148604_._4_._peg_._959 and 148604_._4_._peg_._963

236. 12-methyl-trans-tridec-2-enoyl-ACP:NAD+ oxidoreductase (A-specific) (rxn05449_c), EC 1.3.1.0
   NADH + H+ + 12-methyl-trans-tridec-2-enoyl-ACP => NAD + 12-methyl-tridecanoyl-ACP  (cytosol)
   Genes: 148604_._4_._peg_._953

237. 12-methyl-tridecanoyl-ACP:malonyl-[acyl-carrier-protein] C-acyltransferase (decarboxylating) (rxn05429_c), EC 2.3.1.0
   Malonyl-acyl-carrierprotein- + 12-methyl-tridecanoyl-ACP => CO2 + ACP + 14-methyl-3-oxo-pentadecanoyl-ACP  (cytosol)
   Genes: 148604_._4_._peg_._959 and 148604_._4_._peg_._963

238. [Protein]-L-serine epimerase (rxn06870_c), EC 5.1.1.16
   Protein serine <=> [Protein]-D-serine  (cytosol)
   Genes: 148604_._4_._peg_._882

239. CMP-N-acetylneuraminate:alpha-N-acetylneuraminyl-2,3-beta-D-galactoside alpha-2,8-N-acetylneuraminyltransferase (rxn06728_c), EC 2.4.99.8
   CMP-N-acetylneuraminate + alpha-N-Acetylneuraminyl-2,3-beta-D-galactosyl-R <=> CMP + H+ + alpha-N-Acetylneuraminyl-2,8-alpha-N-acetylneuraminyl-2,3-beta-D- galactosyl-R  (cytosol)
   Genes: 148604_._4_._peg_._1139

240. isohexadecanoyl-lipoteichoic acid synthesis (n=24), linked, glucose substituted (rxn10306_c), EC 2.4.1.52
   24 UDP-glucose + Isohexadecanoyllipoteichoic acid (n=24), linked, unsubstituted <=> 24 UDP + Isohexadecanoyllipoteichoic acid (n=24), linked, glucose substituted  (cytosol)
   Genes: 148604_._4_._peg_._229

241. Lysolecithin 2,3-acylmutase (rxn02391_c), EC 5.4.1.1
   3-Lysolecithin <=> 2-Lysolecithin  (cytosol)
   Genes: 148604_._4_._peg_._1791

242. isopentadecanoyl-phosphatidate cytidylyltransferase (rxn10223_c), EC 2.7.7.41
   CTP + 1,2-diisopentadecanoyl-sn-glycerol 3-phosphate <=> PPi + H+ + CDP-1,2-diisopentadecanoylglycerol  (cytosol)
   Genes: 148604_._4_._peg_._666

243. 3-Hydroxy-2-methylpropanoate:NAD+ oxidoreductase (rxn01480_c), EC 1.1.1.31
   NAD + 3-Hydroxyisobutyrate <=> NADH + H+ + 3-Oxo-2-methylpropanoate  (cytosol)
   Genes: 148604_._4_._peg_._165

244. Dihydrolipoamide:NAD+ oxidoreductase (rxn01241_c), EC 1.8.1.4
   NAD + Dihydrolipoamide <=> NADH + H+ + Lipoamide  (cytosol)
   Genes: 148604_._4_._peg_._1404 or 148604_._4_._peg_._634

245. 8-methyl-trans-non-2-enoyl-ACP:NAD+ oxidoreductase (A-specific) (rxn05447_c), EC 1.3.1.0
   NADH + H+ + 8-methyl-trans-non-2-enoyl-ACP => NAD + 8-methyl-nonanoyl-ACP  (cytosol)
   Genes: 148604_._4_._peg_._953

246. 8-methyl-nonanoyl-ACP:malonyl-[acyl-carrier-protein] C-acyltransferase (decarboxylating) (rxn05421_c), EC 2.3.1.0
   Malonyl-acyl-carrierprotein- + 8-methyl-nonanoyl-ACP => CO2 + ACP + 10-methyl-3-oxo-undecanoyl-ACP  (cytosol)
   Genes: 148604_._4_._peg_._959 and 148604_._4_._peg_._963

247. Undecaprenyl-diphospho-N-acetylmuramoyl-(N-acetylglucosamine)- (rxn03409_c), EC 6.3.1.2
   ATP + NH3 + Undecaprenyl-diphospho-N-acetylmuramoyl--N-acetylglucosamine-L-ala-D-glu-meso-2-6-diaminopimeloyl-D-ala-D-ala => ADP + Phosphate + H+ + Undecaprenyl-diphospho-N-acetylmuramoyl-(N-acetylglucosamine)-L-alanyl-D-glutaminyl-meso-2,6-diaminopimeloyl-D-alanyl-D-alanine  (cytosol)
   Genes: 148604_._4_._peg_._1669

248. adenylate kinase (Inorganic triphosphate) (rxn10052_c)
   AMP + Triphosphate <=> ADP + PPi  (cytosol)
   Genes: 148604_._4_._peg_._1766

249. rxn04133 (rxn04133_c)
   H2O + 5-Hydroxyisourate => CO2 + H+ + Allantoin  (cytosol)

250. S-Adenosyl-L-methionine:unsaturated-phospholipid methyltransferase (methenylating) (rxn06372_c), EC 2.1.1.16
   S-Adenosyl-L-methionine + Phospholipid olefinic fatty acid <=> S-Adenosyl-homocysteine + H+ + Phospholipid methylene fatty acid  (cytosol)
   Genes: 148604_._4_._peg_._2075

251. Acetamide amidohydrolase (rxn00231_c), EC 3.5.1.4
   H2O + Acetamide => NH3 + Acetate  (cytosol)
   Genes: 148604_._4_._peg_._2061

252. hydrogen peroxide reductase (thioredoxin) (rxn09296_c), EC 1.11.1.-
   H2O2 + trdrd => 2 H2O + trdox  (cytosol)
   Genes: Thioredoxin or Thioredoxin

253. trans-Octodec-2-enoyl-ACP:NAD+ oxidoreductase (A-specific) (rxn05464_c), EC 1.3.1.0
   NADH + H+ + trans-Octodec-2-enoyl-ACP => NAD + Octodecanoyl-ACP  (cytosol)
   Genes: 148604_._4_._peg_._953

254. CDP-diacylglycerol synthetase (n-C14:0) (rxn08307_c), EC 2.7.7.41
   CTP + 1,2-ditetradecanoyl-sn-glycerol 3-phosphate <=> PPi + H+ + CDP-1,2-ditetradecanoylglycerol  (cytosol)
   Genes: 148604_._4_._peg_._666

255. 2-dehydropantoate formaldehyde-lyase (3-methyl-2-oxobutanoate-forming) (rxn00905_c), EC 2.1.2.11, 4.1.2.12
   2-Dehydropantoate <=> Formaldehyde + 3-Methyl-2-oxobutanoate  (cytosol)
   Genes: 148604_._4_._peg_._1868

256. formaldehyde:NAD+ oxidoreductase (mycothiol-formylating) (rxn03618_c), EC 1.2.1.-, 1.2.1.66
   NAD + Formaldehyde + Mycothiol <=> NADH + H+ + S-Formylmycothiol  (cytosol)
   Genes: 148604_._4_._peg_._1457

257. TECA4S (rxn10197_c)
   H2O + 30 UDP-glucose + 30 UDP-N-acetyl-D-galactosamine => 30 UDP + 30 H+ + 30 UMP + tcam  (cytosol)

258. CDP-glycerol:poly(glycerophosphate) glycerophosphotransferase (rxn10192_c), EC 2.7.8.12
   45 CDPglycerol + N-Acetyl-beta-D-mannosaminyl-1,4-N-acetyl-D- glucosaminyldiphosphoundecaprenol => 45 CMP + 45 H+ + Prenol-45n teichoic acid  (cytosol)

259. Poly(glycerol-phosphate) alpha-glucosyltransferase (rxn10193_c), EC 2.4.1.52
   45 UDP-glucose + Prenol-45n teichoic acid <=> 45 UDP + Prenol-45n teichoic acid-glucose substituted  (cytosol)
   Genes: 148604_._4_._peg_._229

260. D-alanine-poly(phosphoribitol) ligase (rxn10191_c), EC 6.1.1.13
   45 ATP + 45 D-Alanine + Prenol-45n teichoic acid => 45 PPi + 45 AMP + 90 H+ + Prenol-45n teichoic acid-alanine substituted  (cytosol)
   Genes: 148604_._4_._peg_._564 and 148604_._4_._peg_._566 and 148604_._4_._peg_._567

261. Lysophospholipase L2 (2-acylglycerophosphoglycerol, n-C18:0) (rxn08850_c), EC 3.1.1.5
   H+ + ocdca + Glycerophosphoglycerol => H2O + 2-Acyl-sn-glycero-3-phosphoglycerol octadecanoyl  (cytosol)

262. Phospholipase A1 (phosphatidylglycerol, n-C18:0) (periplasm) (rxn09142_c), EC 3.1.1.32
   H+ + ocdca + 2-Acyl-sn-glycero-3-phosphoglycerol octadecanoyl => H2O + Phosphatidylglycerol dioctadecanoyl  (cytosol)

263. stearoyl-cardiolipin synthase (rxn10336_c)
   2 Phosphatidylglycerol dioctadecanoyl => Glycerol + Stearoylcardiolipin (B. subtilis)  (cytosol)

264. Lysophospholipase L2 (2-acylglycerophosphoethanolamine, n-C18:0) (rxn08843_c), EC 3.1.1.5
   H+ + Glycerophosphoethanolamine + ocdca => H2O + 2-Acyl-sn-glycero-3-phosphoethanolamine (n-C18:0)  (cytosol)

265. Phospholipase A1 (phosphatidylethanolamine, n-C18:0) (periplasm) (rxn09135_c), EC 3.1.1.32
   H+ + ocdca + 2-Acyl-sn-glycero-3-phosphoethanolamine (n-C18:0) => H2O + phosphatidylethanolamine dioctadecanoyl  (cytosol)

266. 2-octaprenylphenol hydroxylase (rxn12225_c)
   O2 + 2 2-Octaprenylphenol => 2 2-Octaprenyl-6-hydroxyphenol  (cytosol)

267. trans-hexaprenyltranstransferase (rxn03891_c), EC 2.5.1.-, 2.5.1.30
   Isopentenyldiphosphate + all-trans-Hexaprenyl diphosphate => PPi + H+ + all-trans-Heptaprenyl diphosphate  (cytosol)

268. rxn12008 (rxn12008_c), EC 2.5.1.-
   Isopentenyldiphosphate + all-trans-Heptaprenyl diphosphate => PPi + H+ + Farnesylfarnesylgeraniol  (cytosol)

269. 2-octaprenyl-6-methoxyphenol hydroxylase (rxn12224_c)
   O2 + 2-Octaprenyl-6-methoxyphenol => H2O + 2-Octaprenyl-6-methoxy-1,4-benzoquinone  (cytosol)

270. (S)-2-methylbutanoyl-CoA:oxygen 2,3-oxidoreductase (rxn02268_c), EC 1.3.99.2
   2 H2O + 2 Tiglyl-CoA => O2 + 2 2-Methylbutyryl-CoA  (cytosol)

271. biotin-carboxyl-carrier-protein:carbon-dioxide ligase (ADP-forming) (rxn06672_c), EC 6.3.4.14
   ATP + H2CO3 + Holo-[carboxylase] <=> ADP + Phosphate + H+ + Carboxybiotin-carboxyl-carrier protein  (cytosol)
   Genes: (148604_._4_._peg_._722 or 148604_._4_._peg_._958) and (148604_._4_._peg_._723 or 148604_._4_._peg_._956) and 148604_._4_._peg_._951

272. Acetyl-CoA:carbon-dioxide ligase (ADP-forming) (rxn06673_c), EC 6.4.1.2
   Acetyl-CoA + Carboxybiotin-carboxyl-carrier protein => Malonyl-CoA + Holo-[carboxylase]  (cytosol)
   Genes: 148604_._4_._peg_._954 and 148604_._4_._peg_._955